model_Enovogranatense_leaf (Grupo-de-Diseno-de-Productos-y-Procesos/GEMs-E.-novogranatense): Fatty Acid Degradation
Organism: an organism or community that the file does not name
3 reactions and 2 genes.
The model file names no subsystems; reactions are grouped by the subsystem or pathway that their identifiers have in BiGG, VMH, KEGG or MetaCyc, so a group may be only a fragment of its pathway.

reaction | equation | compartment | EC | gene rule | PMID
Acetyl-CoA:acetyl-CoA C-acetyltransferase | 2 Acetyl-CoA ⇌ CoA + Acetoacetyl-CoA | cytosol | 2.3.1.9 | KAJ8760193.1 or KAJ8773055.1 | -
Acetyl-CoA:acetyl-CoA C-acetyltransferase | 2 Acetyl-CoA ⇌ CoA + Acetoacetyl-CoA | compartment x0 | 2.3.1.9 | KAJ8760193.1 or KAJ8773055.1 | -
Acyl-CoA oxidase (ACOX) | Oleoyl-CoA → Isochorismate + H2O2 | m0 | 1.3.3.6 | - | -

Genes: KAJ8760193.1, KAJ8773055.1